Limonene and pinene degradation in Arthrobacter arilaitensis (strain DSM 16368 / CIP 108037 / JCM 13566 / Re117)
Subsystem of Path2Models BMID000000141900, a genome-scale metabolic model of Arthrobacter arilaitensis (strain DSM 16368 / CIP 108037 / JCM 13566 / Re117). It holds 3 reactions and 4 genes.
The model assigns no subsystems; reactions are grouped by the KEGG pathway of their KEGG reaction, so a group may be only a fragment of its pathway. Arrows are two-way because the pipeline did not curate directions.

- H2O + perillyl aldehyde + NAD(+) <=> 2 H(+) + NADH(2-) + perillate in the intracellular. Aldehyde:NAD+ oxidoreductase (EC 1.2.1.3), encoded by adh [AARI_01370] or AARI_RS04220 [AARI_07370].
- 3-Hydroxy-2,6-dimethyl-5-methylene-heptanoyl-CoA <=> trans-2-Methyl-5-isopropylhexa-2,5-dienoyl-CoA + H2O in the intracellular. trans-2-Methyl-5-isopropylhexa-2,5-dienoyl-CoA hydro-lyase (EC 4.2.1.17), encoded by AARI_RS01310 [AARI_01880] or AARI_RS14355 [AARI_26770].
- 3-Hydroxy-2,6-dimethyl-5-methylene-heptanoyl-CoA <=> cis-2-Methyl-5-isopropylhexa-2,5-dienoyl-CoA + H2O in the intracellular. cis-2-Methyl-5-isopropylhexa-2,5-dienoyl-CoA hydro-lyase (EC 4.2.1.17), encoded by AARI_RS01310 [AARI_01880] or AARI_RS14355 [AARI_26770].